One subsystem of Model Exported from COBRA Toolbox (hongzhonglu/yeast_GEM_multi_omics_analysis), a genome-scale metabolic model of Saccharomyces cerevisiae S288C: 14 reactions and 22 genes.

1. 5-aminolevulinate synthase
   H+ + L-glycine + succinyl-CoA => 5-aminolevulinate + CO2 + CoA  (cytoplasm)
   Genes: HEM1

2. porphobilinogen synthase
   2 5-aminolevulinate => H+ + 2 H2O + porphobilinogen  (cytoplasm)
   Genes: HEM2

3. hydroxymethylbilane synthase
   H2O + 4 porphobilinogen => 4 ammonium + preuroporphyrinogen  (cytoplasm)
   Genes: HEM3

4. uroporphyrinogen-III synthase
   preuroporphyrinogen => H2O + uroporphyrinogen III  (cytoplasm)
   Genes: HEM4

5. uroporphyrinogen decarboxylase (uroporphyrinogen III)
   4 H+ + uroporphyrinogen III => 4 CO2 + coproporphyrinogen III  (cytoplasm)
   Genes: HEM12

6. coproporphyrinogen oxidase (O2 required)
   coproporphyrinogen III + 2 H+ + oxygen => 2 CO2 + 2 H2O + protoporphyrinogen  (cytoplasm)
   Genes: HEM13

7. protoporphyrinogen oxidase
   3 oxygen + 2 protoporphyrinogen => 6 H2O + 2 protoporphyrin  (cytoplasm)
   Genes: HEM14

8. ferrochelatase
   iron(2+) + protoporphyrin => ferroheme b + 2 H+  (cytoplasm)
   Genes: HEM15

9. Heme O synthase
   farnesyl diphosphate + ferroheme b + H2O => diphosphate + heme o  (cytoplasm)
   Genes: COX10

10. heme O monooxygenase
   heme o + NADH + oxygen => H2O + heme a + NAD  (cytoplasm)
   Genes: COX15 or (ARH1 and YAH1)

11. Cytochrome c apocytochrome-c-lyase
   Cytochrome c <=> ferroheme b + Apocytochrome c  (cytoplasm)
   Genes: CYC3 or CYT2
   Note: added after new annotation (PR #142) | MetaNetX ID curated (PR #220)

12. sirohydrochlorin dehydrogenase
   NAD + precorrin-2 => 2 H+ + NADH + sirohydrochlorin  (cytoplasm)
   Genes: MET8
   Note: model.S(601,765) curated (PR #222)

13. sirohydrochlorin ferrochetalase
   iron(2+) + sirohydrochlorin => 2 H+ + siroheme  (cytoplasm)
   Genes: MET8
   Note: model.S(601,766) curated (PR #222)

14. Fe(II):NADP+ oxidoreductase
   NADPH + 2 iron(3+) <=> H+ + 2 iron(2+) + NADP(+)  (cytoplasm)
   Genes: FRE8 or FRE2 or FRE1 or FRE4 or FRE7 or FRE3 or FRE5
   Note: added after new annotation (PR #142)

Genes: HEM1, HEM13, HEM15, COX15, ARH1, YAH1, COX10, HEM3, HEM2, HEM14, MET8, HEM12, HEM4, CYC3, CYT2, FRE8, FRE2, FRE1, FRE4, FRE7, FRE3, FRE5

Subsystem: Porphyrin and chlorophyll metabolism